One subsystem of 698955.3 (emmamglass/bacterialvaginosis_interactions), a genome-scale metabolic model of Gardnerella vaginalis 55152: 14 reactions and 13 genes.
The model file names no subsystems; reactions are grouped by the subsystem or pathway that their identifiers have in BiGG, VMH, KEGG or MetaCyc, so a group may be only a fragment of its pathway.
The model names genes by KEGG entries, such as bbay:A4V04_08065. These are probably homologs, not this organism's own genes.

1. L-Arogenate hydro-lyase (decarboxylating), EC 4.2.1.51, 4.2.1.91
   Pretyrosine + H+ -> L-Phenylalanine + H2O + CO2  (cytosol)
   Genes: bbay:A4V04_08065 or gvh:HMPREF9231_0415 or vbr:A6E01_16510

2. ANPRT, EC 2.4.2.18
   Anthranilate + PRPP -> N-5-phosphoribosyl-anthranilate + PPi + H+  (cytosol)
   Genes: daa:AKL17_1428

3. N-(5-Phospho-beta-D-ribosyl)anthranilate ketol-isomerase, EC 5.3.1.24
   N-5-phosphoribosyl-anthranilate <-> 1-(2-carboxyphenylamino)-1-deoxyribulose 5-phosphate  (cytosol)

4. 1-(2-Carboxyphenylamino)-1-Deoxy-D-Ribulose-5-Phosphate Carboxy-Lyase(Cyclizing), EC 4.1.1.48
   1-(2-carboxyphenylamino)-1-deoxyribulose 5-phosphate + H+ -> H2O + CO2 + Indoleglycerol phosphate  (cytosol)

5. Shikimate 5-Dehydrogenase, EC 1.1.1.25, 1.1.1.282
   Shikimate + NADP <-> NADPH + H+ + 3-Dehydroshikimate  (cytosol)
   Genes: gvg:HMPREF0421_20764 or ptp:RCA23_c30470

6. 3-DEHYDROQUINATE-DEHYDRATASE-RXN, EC 4.2.1.10
   5-Dehydroquinate <-> 3-Dehydroshikimate + H2O  (cytosol)
   Genes: gvh:HMPREF9231_0451

7. ATP:shikimate 3-phosphotransferase, EC 2.7.1.71
   ATP + Shikimate <-> ADP + H+ + 3-phosphoshikimate  (cytosol)
   Genes: gvg:HMPREF0421_21086

8. 3-Phosphoshikimate 1-Carboxyvinyltransferase, EC 2.5.1.19
   Phosphoenolpyruvate + 3-phosphoshikimate -> 5-O--1-Carboxyvinyl-3-phosphoshikimate + Phosphate  (cytosol)
   Genes: gvh:HMPREF9231_0977

9. Chorismate Synthase, EC 4.2.3.5
   5-O--1-Carboxyvinyl-3-phosphoshikimate -> Phosphate + Chorismate  (cytosol)
   Genes: gvg:HMPREF0421_21087

10. Chorismate Mutase, EC 5.4.99.5
   Chorismate -> Prephenate  (cytosol)
   Genes: gvg:HMPREF0421_20057 or gvh:HMPREF9231_0415

11. Prephenate Dehydratase, EC 4.2.1.51, 4.2.1.91
   Prephenate + H+ -> Phenylpyruvate + H2O + CO2  (cytosol)
   Genes: bbay:A4V04_08065 or gvh:HMPREF9231_0415 or vbr:A6E01_16510

12. Prephenate Dehydrogenase, EC 1.3.1.12
   NAD + Prephenate -> NADH + CO2 + p-hydroxyphenylpyruvate  (cytosol)
   Genes: gvg:HMPREF0421_21121

13. Dahpsyn-Rxn.N, EC 2.5.1.54, 4.1.2.15
   H2O + Phosphoenolpyruvate + D-Erythrose4-phosphate -> Phosphate + DAHP  (cytosol)
   Genes: gvg:HMPREF0421_20347

14. 3-Dehydroquinate-Synthase-Rxn.D, EC 4.2.3.4
   DAHP -> Phosphate + 5-Dehydroquinate  (cytosol)
   Genes: gvg:HMPREF0421_21086

Subsystem: Phenylalanine, tyrosine and tryptophan biosynthesis